Cholesterol metabolism in Lactobacillus rhamnosus Lc 705
Subsystem of AGORA2 Lactobacillus rhamnosus Lc 705, a genome-scale metabolic model of Lactobacillus rhamnosus Lc 705, version 2.01. It holds 4 reactions and 5 genes.
Reactions are grouped by the subsystem they have in other AGORA2 strains.

1. Dimethylallyltranstransferase (DMATT), EC 2.5.1.1
   Dimethylallyl diphosphate + Isopentenyl diphosphate → Geranyl diphosphate + Diphosphate  (cytoplasm)
   Genes: unknown genes and LC705_RS07975 and unknown gene

2. Geranyltranstransferase (GRTT), EC 2.5.1.10
   Geranyl diphosphate + Isopentenyl diphosphate → Farnesyl diphosphate + Diphosphate  (cytoplasm)
   Genes: unknown genes and LC705_RS07975 and unknown gene) or LC705_RS07975

3. Farnesyltranstransferase (FRTT), EC 2.5.1.29
   Farnesyl diphosphate + Isopentenyl diphosphate → 2-trans,6-trans,10-trans-geranylgeranyl diphosphate(3-) + Diphosphate  (cytoplasm)
   Genes: LC705_RS10915 or LC705_RS10345 or LC705_RS10910

4. Farnesyltranstransferase (Trans, Trans, Cis-Geranylgeranyl Diphosphate-Generating) (FT), EC 2.5.1.-
   Farnesyl diphosphate + Isopentenyl diphosphate → Diphosphate + trans,trans,cis-Geranylgeranyl diphosphate  (cytoplasm)
   Genes: LC705_RS07710